A KEGG organism pathway
Organism: Buteo buteo (common buzzard) (Eukaryotes > Animals > Birds > Accipitriformes)
Projected from a reference pathway through KEGG orthologs, so not all of it need apply to this organism.
Only part of this genome's gene assignments is listed here. (part 4 of 11)

Reaction sequence 47:
(2) 1-Acyl-sn-glycerol 3-phosphate <=> Phosphatidate. Phosphatidate + CoA <=> 1-Acyl-sn-glycerol 3-phosphate + Acyl-CoA (R02241, EC 2.3.1.51). Catalysed by lysophosphatidate acyltransferase: AGPAT1 (142034633), AGPAT2 (142043963); lysocardiolipin and lysophospholipid acyltransferase: LCLAT1 (142037857); lysophospholipid acyltransferase 1/2: MBOAT2 (142040861), MBOAT1 (142042379); lysophosphatidic acid acyltransferase / lysophosphatidylinositol acyltransferase: AGPAT3 (142033593), AGPAT4 (142034564); lysophosphatidiate acyltransferase: AGPAT5 (142040897).
(3) Phosphatidate <=> 1,2-Diacyl-sn-glycerol. Phosphatidate + H2O <=> 1,2-Diacyl-sn-glycerol + Orthophosphate (R02239, EC 3.1.3.4). Catalysed by phospholipid phosphatase: PLPP1 (142027073), PLPP3 (142035264), PLPP2 (142035551); phosphatidate phosphatase LPIN: LPIN2 (142028967), LPIN1 (142040835), LPIN3 (142045673).
(4) 1,2-Diacyl-sn-glycerol <=> Triacylglycerol. Triacylglycerol + CoA <=> 1,2-Diacyl-sn-glycerol + Acyl-CoA (R02251, EC 2.3.1.20). Catalysed by diacylglycerol O-acyltransferase 1: DGAT1 (142029535); diacylglycerol O-acyltransferase 2: DGAT2 (142041547), 142043047; 2-acylglycerol O-acyltransferase 3: 142037749.

Reaction sequence 48:
(1) D-Fructose 6-phosphate <=> D-Glucosamine 6-phosphate. L-Glutamine + D-Fructose 6-phosphate <=> L-Glutamate + D-Glucosamine 6-phosphate (R00768, EC 2.6.1.16). Catalysed by glutamine---fructose-6-phosphate transaminase (isomerizing): GFPT1 (142038337), GFPT2 (142044232).
(2) D-Glucosamine 6-phosphate <=> N-Acetyl-D-glucosamine 6-phosphate. Acetyl-CoA + D-Glucosamine 6-phosphate <=> CoA + N-Acetyl-D-glucosamine 6-phosphate (R02058, EC 2.3.1.4). Catalysed by glucosamine-phosphate N-acetyltransferase: GNPNAT1 (142032384).
(3) N-Acetyl-D-glucosamine 6-phosphate <=> N-Acetyl-alpha-D-glucosamine 1-phosphate (R08193, EC 5.4.2.3). Catalysed by phosphoacetylglucosamine mutase: PGM3 (142039712).
(4) N-Acetyl-alpha-D-glucosamine 1-phosphate <=> UDP-N-acetyl-alpha-D-glucosamine. UTP + N-Acetyl-alpha-D-glucosamine 1-phosphate <=> Diphosphate + UDP-N-acetyl-alpha-D-glucosamine (R00416, EC 2.7.7.23). Catalysed by UDP-N-acetylglucosamine/UDP-N-acetylgalactosamine diphosphorylase: UAP1 (142035825), UAP1L1 (142043584).

Reaction sequence 49:
(1) L-Ornithine <=> L-Glutamate 5-semialdehyde. L-Ornithine + 2-Oxoglutarate <=> L-Glutamate 5-semialdehyde + L-Glutamate (R00667, EC 2.6.1.13). Catalysed by ornithine--oxo-acid transaminase: OAT (142030419).
(2) L-Glutamate 5-semialdehyde <=> (S)-1-Pyrroline-5-carboxylate. L-Glutamate 5-semialdehyde <=> (S)-1-Pyrroline-5-carboxylate + H2O (R03314). Non-enzymatic.
(3) (S)-1-Pyrroline-5-carboxylate <=> L-Proline. L-Proline + NAD+ <=> (S)-1-Pyrroline-5-carboxylate + NADH + H+ (R01248, EC 1.5.1.2). Catalysed by pyrroline-5-carboxylate reductase: PYCR3 (142029353), PYCR1 (142038584). Alternatively: L-Proline + NADP+ <=> (S)-1-Pyrroline-5-carboxylate + NADPH + H+ (R01251, EC 1.5.1.2). Catalysed by pyrroline-5-carboxylate reductase: PYCR3, PYCR1.
(4) L-Proline <=> (S)-1-Pyrroline-5-carboxylate. L-Proline + Quinone <=> (S)-1-Pyrroline-5-carboxylate + Hydroquinone (R01253, EC 1.5.5.2). Catalysed by proline dehydrogenase: PRODH (142037464).

Reaction sequence 50:
(1) C22970 <=> C22971. C22970 + H2O <=> C22971 + Hexadecanoic acid (R13398, EC 3.-.-.-). Catalysed by GPI inositol-deacylase: PGAP1 (142031136).
(2) C22971 <=> C22963. C22971 + H2O <=> C22963 + Ethanolamine phosphate (R13399, EC 3.1.-.-). Catalysed by ethanolamine phosphate phosphodiesterase: MPPE1 (142028935).
(3) C22963 <=> C22964. C22963 + H2O <=> C22964 + Unsaturated fatty acid (R13394, EC 3.1.1.-). Catalysed by post-GPI attachment to proteins factor 3: PGAP3 (142034747).
(4) C22964 <=> C22965. C22964 + Stearoyl-CoA <=> C22965 + CoA (R13396, EC 2.3.1.-). Catalysed by post-GPI attachment to proteins factor 2: PGAP2 (142041470).

Reaction sequence 51 (genes listed for only part of it):
(1) Progesterone <=> 17alpha-Hydroxyprogesterone. Progesterone + [Reduced NADPH---hemoprotein reductase] + Oxygen <=> 17alpha-Hydroxyprogesterone + [Oxidized NADPH---hemoprotein reductase] + H2O (R02211, EC 1.14.14.19). Catalysed by steroid 17alpha-monooxygenase / 17alpha-hydroxyprogesterone deacetylase: CYP17A1.
(2) 17alpha-Hydroxyprogesterone <=> 11-Deoxycortisol. 17alpha-Hydroxyprogesterone + [Reduced NADPH---hemoprotein reductase] + Oxygen <=> 11-Deoxycortisol + [Oxidized NADPH---hemoprotein reductase] + H2O (R03326, EC 1.14.14.16). Catalysed by steroid 21-monooxygenase: CYP21A2 (142026171).
(3) 11-Deoxycortisol <=> Cortisol. 11-Deoxycortisol + 2 Reduced ferredoxin + Oxygen + 2 H+ <=> Cortisol + 2 Oxidized ferredoxin + H2O (R02843, EC 1.14.15.4). Catalysed by steroid 11beta-monooxygenase: 142028520.
(4) Cortisol <=> Cortisone. Reaction R02834 or R02836.

Reaction sequence 52:
(1) L-Glutamate <=> 4-Aminobutanoate. L-Glutamate <=> 4-Aminobutanoate + CO2 (R00261, EC 4.1.1.15). Catalysed by glutamate decarboxylase: GAD2 (142028615), GAD1 (142031640).
(2) 4-Aminobutanoate <=> Succinate semialdehyde. 4-Aminobutanoate + 2-Oxoglutarate <=> Succinate semialdehyde + L-Glutamate (R01648, EC 2.6.1.19). Catalysed by 4-aminobutyrate aminotransferase / (S)-3-amino-2-methylpropionate transaminase: ABAT (142045349).
(3) Succinate semialdehyde <=> Succinate. Succinate semialdehyde + NAD+ + H2O <=> Succinate + NADH + H+ (R00713, EC 1.2.1.24). Catalysed by succinate-semialdehyde dehydrogenase: ALDH5A1 (142042362).

Reaction sequence 53:
(1) Dimethylallyl diphosphate + Isopentenyl diphosphate <=> Geranyl diphosphate. Dimethylallyl diphosphate + Isopentenyl diphosphate <=> Diphosphate + Geranyl diphosphate (R01658, EC 2.5.1.1). Catalysed by farnesyl diphosphate synthase: FDPS (142036414); geranylgeranyl diphosphate synthase, type III: GGPS1 (142038141).
(2) Geranyl diphosphate + Isopentenyl diphosphate <=> trans,trans-Farnesyl diphosphate. Geranyl diphosphate + Isopentenyl diphosphate <=> Diphosphate + trans,trans-Farnesyl diphosphate (R02003, EC 2.5.1.10). Catalysed by farnesyl diphosphate synthase: FDPS; geranylgeranyl diphosphate synthase, type III: GGPS1.
(3) trans,trans-Farnesyl diphosphate + Isopentenyl diphosphate <=> Geranylgeranyl diphosphate. trans,trans-Farnesyl diphosphate + Isopentenyl diphosphate <=> Diphosphate + Geranylgeranyl diphosphate (R02061, EC 2.5.1.29). Catalysed by geranylgeranyl diphosphate synthase, type III: GGPS1.

Reaction sequence 54:
(1) 1D-myo-Inositol 1,3,4-trisphosphate <=> 1D-myo-Inositol 1,3,4,6-tetrakisphosphate. ATP + 1D-myo-Inositol 1,3,4-trisphosphate <=> ADP + 1D-myo-Inositol 1,3,4,6-tetrakisphosphate (R03429, EC 2.7.1.159). Catalysed by inositol-1,3,4-trisphosphate 5/6-kinase / inositol-tetrakisphosphate 1-kinase: ITPK1 (142031981).
(2) 1D-myo-Inositol 1,3,4,6-tetrakisphosphate <=> 1D-myo-Inositol 1,3,4,5,6-pentakisphosphate. ATP + 1D-myo-Inositol 1,3,4,6-tetrakisphosphate <=> ADP + 1D-myo-Inositol 1,3,4,5,6-pentakisphosphate (R03478, EC 2.7.1.140). Catalysed by inositol-polyphosphate multikinase: IPMK (142030045).
(3) 1D-myo-Inositol 1,3,4,5,6-pentakisphosphate <=> Phytic acid. Phytic acid + ADP <=> 1D-myo-Inositol 1,3,4,5,6-pentakisphosphate + ATP (R05202, EC 2.7.1.158). Catalysed by inositol-pentakisphosphate 2-kinase: IPPK (142042633).

Reaction sequence 55:
(1) (Gal)2 (GlcA)1 (Xyl)1 (Ser)1 <=> (Gal)2 (GalNAc)1 (GlcA)1 (Xyl)1 (Ser)1. UDP-N-acetyl-D-galactosamine + G00157 <=> UDP + G00158 (R05929, EC 2.4.1.174). Catalysed by chondroitin sulfate N-acetylgalactosaminyltransferase 1/2: CSGALNACT2 (142030112), CSGALNACT1 (142033340).
(2) (Gal)2 (GalNAc)1 (GlcA)1 (Xyl)1 (Ser)1 <=> (Gal)2 (GalNAc)1 (GlcA)2 (Xyl)1 (Ser)1. UDP-D-glucuronate + G00158 <=> UDP + G00159 (R05931, EC 2.4.1.226). Catalysed by chondroitin polymerizing factor: CHPF (142031337); chondroitin polymerizing factor 2: CHPF2 (142037825); chondroitin sulfate synthase: 142026623, CHSY3 (142026634), CHSY1 (142038966).
(3) (Gal)2 (GalNAc)1 (GlcA)2 (Xyl)1 (Ser)1 <=> (Gal)2 (GalNAc)2 (GlcA)2 (Xyl)1 (Ser)1. UDP-N-acetyl-D-galactosamine + G00159 <=> UDP + G00160 (R05932, EC 2.4.1.175). Catalysed by chondroitin polymerizing factor: CHPF; chondroitin sulfate synthase: 142026623, CHSY3, CHSY1.

Reaction sequence 56:
(1) L-Arginine <=> Guanidinoacetate. L-Arginine + Glycine <=> L-Ornithine + Guanidinoacetate (R00565, EC 2.1.4.1). Catalysed by glycine amidinotransferase: GATM (142038507).
(2) Guanidinoacetate <=> Creatine. S-Adenosyl-L-methionine + Guanidinoacetate <=> S-Adenosyl-L-homocysteine + Creatine (R01883, EC 2.1.1.2). Catalysed by guanidinoacetate N-methyltransferase: GAMT (142035587).
(3) Creatine <=> Phosphocreatine. ATP + Creatine <=> ADP + Phosphocreatine (R01881, EC 2.7.3.2). Catalysed by creatine kinase: CKMT2 (142027231), CKB (142031913), CKMT1A (142038876); creatine kinase M-type: CKM (142027385).
(4) Phosphocreatine <=> Creatinine. Phosphocreatine <=> Creatinine + Orthophosphate (R07420). Non-enzymatic.

Reaction sequence 57:
(1) L-Glutamate <=> L-Glutamyl 5-phosphate. ATP + L-Glutamate <=> ADP + L-Glutamyl 5-phosphate (R00239, EC 2.7.2.11). Catalysed by delta-1-pyrroline-5-carboxylate synthetase: ALDH18A1 (142030456).
(2) L-Glutamyl 5-phosphate <=> L-Glutamate 5-semialdehyde. L-Glutamate 5-semialdehyde + Orthophosphate + NADP+ <=> L-Glutamyl 5-phosphate + NADPH + H+ (R03313, EC 1.2.1.41). Catalysed by delta-1-pyrroline-5-carboxylate synthetase: ALDH18A1.
(3) L-Glutamate 5-semialdehyde <=> (S)-1-Pyrroline-5-carboxylate. L-Glutamate 5-semialdehyde <=> (S)-1-Pyrroline-5-carboxylate + H2O (R03314). Non-enzymatic.
(4) (S)-1-Pyrroline-5-carboxylate <=> L-Proline. Reaction R01251 (PYCR3, PYCR1), as in step 3 of reaction sequence 49.

Reaction sequence 58:
(1) Triacylglycerol <=> 1,2-Diacyl-sn-glycerol. Triacylglycerol + H2O <=> 1,2-Diacyl-sn-glycerol + Fatty acid (R02250, EC 3.1.1.3). Catalysed by bile salt-stimulated lipase: CEL (142043884); pancreatic triacylglycerol lipase: 142030699; patatin-like phospholipase domain-containing protein 2: PNPLA2 (142040244), 142042185; endothelial lipase: LIPG (142026406).
(2) 1,2-Diacyl-sn-glycerol <=> 1-Acylglycerol. 1,2-Diacyl-sn-glycerol + H2O <=> 1-Acylglycerol + Fatty acid (R02687, EC 3.1.1.3). Catalysed by bile salt-stimulated lipase: CEL; pancreatic triacylglycerol lipase: 142030699; patatin-like phospholipase domain-containing protein 2: PNPLA2, 142042185; endothelial lipase: LIPG.
(3) 1-Acylglycerol <=> Glycerol. 1-Acylglycerol + H2O <=> Glycerol + Fatty acid (R01351, EC 3.1.1.23). Catalysed by acylglycerol lipase: MGLL (142042810); abhydrolase domain-containing protein 16A: ABHD16A (142026223).

Reaction sequence 59:
(1) Choline <=> Betaine aldehyde. Choline + Acceptor <=> Betaine aldehyde + Reduced acceptor (R01025, EC 1.1.99.1). Catalysed by choline dehydrogenase: CHDH (142042962).
(2) Betaine aldehyde <=> Betaine. Betaine aldehyde + NAD+ + H2O <=> Betaine + NADH + 2 H+ (R02565, EC 1.2.1.8). Catalysed by aldehyde dehydrogenase family 7 member A1: ALDH7A1. Alternatively: Betaine aldehyde + NADP+ + H2O <=> Betaine + NADPH + 2 H+ (R02566, EC 1.2.1.8). Catalysed by aldehyde dehydrogenase family 7 member A1: ALDH7A1.

Reaction sequence 60:
(1) Lactosylceramide <=> GM3. CMP-N-acetylneuraminate + Lactosylceramide <=> CMP + GM3 (R05937, EC 2.4.3.9). Catalysed by lactosylceramide alpha-2,3-sialyltransferase (sialyltransferase 9): ST3GAL5 (142042744).
(2) GM3 <=> GD3. CMP-N-acetylneuraminate + GM3 <=> CMP + GD3 (R05940, EC 2.4.3.8). Catalysed by alpha-N-acetylneuraminate alpha-2,8-sialyltransferase (sialyltransferase 8A): ST8SIA1 (142042026).
(3) GD3 <=> GT3. CMP-N-acetylneuraminate + GD3 <=> CMP + GT3 (R05947, EC 2.4.3.8). Catalysed by alpha-N-acetyl-neuraminate alpha-2,8-sialyltransferase (sialyltransferase 8E): ST8SIA5 (142026962); alpha-N-acetylneuraminate alpha-2,8-sialyltransferase (sialyltransferase 8A): ST8SIA1.

Reaction sequence 61:
(1) Choline <=> Choline phosphate. ATP + Choline <=> ADP + Choline phosphate (R01021, EC 2.7.1.32). Catalysed by choline/ethanolamine kinase: CHKB (142029653), CHKA (142040228).
(2) Choline phosphate <=> CDP-choline. CTP + Choline phosphate <=> Diphosphate + CDP-choline (R01890, EC 2.7.7.15). Catalysed by choline-phosphate cytidylyltransferase: PCYT1A (142032684), PCYT1B (142033547).
(3) CDP-choline <=> Phosphatidylcholine. CDP-choline + 1,2-Diacyl-sn-glycerol <=> CMP + Phosphatidylcholine (R01321, EC 2.7.8.2). Catalysed by choline/ethanolamine phosphotransferase: CEPT1 (142043901).

Reaction sequence 62:
(1) Phosphatidylethanolamine <=> Phosphatidyl-N-methylethanolamine. S-Adenosyl-L-methionine + Phosphatidylethanolamine <=> S-Adenosyl-L-homocysteine + Phosphatidyl-N-methylethanolamine (R02056, EC 2.1.1.17). Catalysed by phosphatidylethanolamine/phosphatidyl-N-methylethanolamine N-methyltransferase: PEMT (142045191).
(2) Phosphatidyl-N-methylethanolamine <=> Phosphatidyl-N-dimethylethanolamine. S-Adenosyl-L-methionine + Phosphatidyl-N-methylethanolamine <=> S-Adenosyl-L-homocysteine + Phosphatidyl-N-dimethylethanolamine (R03424, EC 2.1.1.71). Catalysed by phosphatidylethanolamine/phosphatidyl-N-methylethanolamine N-methyltransferase: PEMT.
(3) Phosphatidyl-N-dimethylethanolamine <=> Phosphatidylcholine. S-Adenosyl-L-methionine + Phosphatidyl-N-dimethylethanolamine <=> S-Adenosyl-L-homocysteine + Phosphatidylcholine (R01320, EC 2.1.1.71). Catalysed by phosphatidylethanolamine/phosphatidyl-N-methylethanolamine N-methyltransferase: PEMT.

Reaction sequence 63:
(1) Ethanolamine <=> Ethanolamine phosphate. ATP + Ethanolamine <=> ADP + Ethanolamine phosphate (R01468, EC 2.7.1.82). Catalysed by ethanolamine kinase: ETNK1 (142042023), ETNK2 (142043735); choline/ethanolamine kinase: CHKB, CHKA.
(2) Ethanolamine phosphate <=> CDP-ethanolamine. CTP + Ethanolamine phosphate <=> Diphosphate + CDP-ethanolamine (R02038, EC 2.7.7.14). Catalysed by ethanolamine-phosphate cytidylyltransferase: PCYT2 (142038586).
(3) CDP-ethanolamine <=> Phosphatidylethanolamine. CDP-ethanolamine + 1,2-Diacyl-sn-glycerol <=> CMP + Phosphatidylethanolamine (R02057, EC 2.7.8.1). Catalysed by ethanolaminephosphotransferase: 142029028, SELENOI (142040716); choline/ethanolamine phosphotransferase: CEPT1.

Reaction sequence 64:
(1) Octanoyl-[acp] <=> [Glycine cleavage system H]-N6-octanoyl-L-lysine. Octanoyl-[acp] + Glycine cleavage system H <=> [Glycine cleavage system H]-N6-octanoyl-L-lysine + Acyl-carrier protein (R12428, EC 2.3.1.181). Catalysed by lipoyl(octanoyl) transferase 2: LIPT2 (142041453).
(2) [Glycine cleavage system H]-N6-octanoyl-L-lysine <=> Dihydrolipoylprotein. [Glycine cleavage system H]-N6-octanoyl-L-lysine + [Fe-S] cluster scaffold protein carrying a [4Fe-4S]2+ cluster + 2 S-Adenosyl-L-methionine + 2 Reduced [2Fe-2S] ferredoxin + 8 H+ <=> Dihydrolipoylprotein + [Fe-S] cluster scaffold protein + 2 Hydrogen sulfide + 4 Fe2+ + 2 L-Methionine + 2 5'-Deoxyadenosine + 2 Oxidized [2Fe-2S] ferredoxin (R12424, EC 2.8.1.8). Catalysed by lipoyl synthase: LIAS (142029722).
(3) Dihydrolipoylprotein <=> Enzyme N6-(dihydrolipoyl)lysine. Dihydrolipoylprotein + Lipoyl-carrier protein E2 <=> Glycine cleavage system H + Enzyme N6-(dihydrolipoyl)lysine (R12432, EC 2.3.1.204). Catalysed by lipoyltransferase 1: LIPT1 (142044782).

Reaction sequence 65:
(1) Betaine <=> N,N-Dimethylglycine. Betaine + L-Homocysteine <=> N,N-Dimethylglycine + L-Methionine (R02821, EC 2.1.1.5). Catalysed by betaine-homocysteine S-methyltransferase: 142027025.
(2) N,N-Dimethylglycine <=> Sarcosine. N,N-Dimethylglycine + Tetrahydrofolate + Electron-transferring flavoprotein <=> Sarcosine + 5,10-Methylenetetrahydrofolate + Reduced electron-transferring flavoprotein (R01565, EC 1.5.8.4). Catalysed by dimethylglycine dehydrogenase: DMGDH (142026466).
(3) Sarcosine <=> Glycine. Sarcosine + Tetrahydrofolate + Electron-transferring flavoprotein <=> Glycine + 5,10-Methylenetetrahydrofolate + Reduced electron-transferring flavoprotein (R00611, EC 1.5.8.3). Catalysed by sarcosine dehydrogenase: SARDH (142043801).

Reaction sequence 66:
(1) N-Acylsphingosine <=> Glucosylceramide. UDP-glucose + N-Acylsphingosine <=> UDP + Glucosylceramide (R01497, EC 2.4.1.80). Catalysed by ceramide glucosyltransferase: UGCG (142027459).
(2) Glucosylceramide <=> Lactosylceramide. Glucosylceramide + UDP-alpha-D-galactose <=> Lactosylceramide + UDP (R03354, EC 2.4.1.274). Catalysed by beta-1,4-galactosyltransferase 6: B4GALT6 (142029456); beta-1,4-galactosyltransferase 5: B4GALT5 (142026191).

Reaction sequence 67 (genes listed for only part of it):
(1) (Gal)2 (GlcA)1 (Xyl)1 (Ser)1 <=> (Gal)2 (GlcA)1 (GlcNAc)1 (Xyl)1 (Ser)1. UDP-N-acetyl-D-glucosamine + G00157 <=> UDP + G00162 (R05930, EC 2.4.1.223). Catalysed by alpha-1,4-N-acetylglucosaminyltransferase EXTL2: EXTL2 (142035973).
(2) (Gal)2 (GlcA)1 (GlcNAc)1 (Xyl)1 (Ser)1 <=> (Gal)2 (GlcA)2 (GlcNAc)1 (Xyl)1 (Ser)1. UDP-D-glucuronate + G00162 <=> UDP + G00163 (R05935, EC 2.4.1.225). Catalysed by glucuronyl/N-acetylglucosaminyl transferase EXT1: EXT1 (142029263), EXTL1 (142040143); glucuronyl/N-acetylglucosaminyl transferase EXT2: EXT2 (142032341).
(3) (Gal)2 (GlcA)2 (GlcNAc)1 (Xyl)1 (Ser)1 <=> (Gal)2 (GlcA)2 (GlcNAc)2 (Xyl)1 (Ser)1. Reaction R05936.

Reaction sequence 68:
(1) L-Glutamate <=> gamma-L-Glutamyl-L-cysteine. ATP + L-Glutamate + L-Cysteine <=> ADP + Orthophosphate + gamma-L-Glutamyl-L-cysteine (R00894, EC 6.3.2.2). Catalysed by glutamate---cysteine ligase catalytic subunit: GCLC (142040907); glutamate---cysteine ligase regulatory subunit: GCLM (142036051).
(2) gamma-L-Glutamyl-L-cysteine <=> Glutathione. ATP + gamma-L-Glutamyl-L-cysteine + Glycine <=> ADP + Orthophosphate + Glutathione (R00497, EC 6.3.2.3). Catalysed by glutathione synthase: GSS (142045495).

Reaction sequence 69:
(1) Sphingosine <=> Sphingosine 1-phosphate. Sphingosine + ATP <=> Sphingosine 1-phosphate + ADP (R01926, EC 2.7.1.91). Catalysed by sphingosine kinase: SPHK2 (142026244), SPHK1 (142038953).
(2) Sphingosine 1-phosphate <=> Ethanolamine phosphate. Sphingosine 1-phosphate <=> Ethanolamine phosphate + Hexadecenal (R06516, EC 4.1.2.27). Catalysed by sphinganine-1-phosphate aldolase: SGPL1 (142030015).

Reaction sequence 70:
(1) Lactosylceramide <=> Globotriaosylceramide. UDP-D-galactose + Lactosylceramide <=> UDP + Globotriaosylceramide (R05960, EC 2.4.1.228). Catalysed by lactosylceramide 4-alpha-galactosyltransferase: 142042211, 142042212.
(2) Globotriaosylceramide <=> Globoside. UDP-N-acetyl-D-galactosamine + Globotriaosylceramide <=> UDP + Globoside (R05962, EC 2.4.1.79). Catalysed by galactosylgalactosylglucosylceramide beta-D-acetylgalactosaminyltransferase: B3GALNT1 (142032570).

Reaction sequence 71:
(1) Lactosylceramide <=> Lc3Cer. UDP-N-acetyl-D-glucosamine + Lactosylceramide <=> UDP + Lc3Cer (R05971, EC 2.4.1.206). Catalysed by beta-1,3-N-acetylglucosaminyltransferase 5: B3GNT5 (142032630).
(2) Lc3Cer <=> Lc4Cer. UDP-D-galactose + Lc3Cer <=> UDP + Lc4Cer (R06006, EC 2.4.1.86). Catalysed by beta-1,3-galactosyltransferase 5: B3GALT5 (142034008); beta-1,3-galactosyltransferase 1: B3GALT1 (142031309).

Reaction sequence 72:
(1) Starch <=> D-Glucose 1-phosphate. Starch + Orthophosphate <=> Amylose + D-Glucose 1-phosphate (R02111, EC 2.4.1.1). Catalysed by glycogen phosphorylase: PYGL (142031785), PYGB (142037803), PYGM (142045568); glycogen debranching enzyme: AGL (142035958).
(2) D-Glucose 1-phosphate <=> D-Glucose 6-phosphate (R08639, EC 5.4.2.2). Catalysed by phosphoglucomutase: PGM1 (142035291).

Reaction sequence 73:
(1) GDP-mannose <=> GDP-4-dehydro-6-deoxy-D-mannose. GDP-mannose <=> GDP-4-dehydro-6-deoxy-D-mannose + H2O (R00888, EC 4.2.1.47). Catalysed by GDPmannose 4,6-dehydratase: GMDS (142042402).
(2) GDP-4-dehydro-6-deoxy-D-mannose <=> GDP-L-fucose. GDP-L-fucose + NADP+ <=> GDP-4-dehydro-6-deoxy-D-mannose + NADPH + H+ (R05692, EC 1.1.1.271). Catalysed by GDP-L-fucose synthase: GFUS (142029355).

Reaction sequence 74 (genes listed for only part of it):
(1) D-Mannose <=> D-Mannose 6-phosphate. Reaction R01326.
(2) D-Mannose 6-phosphate <=> D-Mannose 1-phosphate (R01818, EC 5.4.2.8). Catalysed by phosphomannomutase: PMM1 (142042060), PMM2 (142045350).
(3) D-Mannose 1-phosphate <=> GDP-mannose. GTP + D-Mannose 1-phosphate <=> Diphosphate + GDP-mannose (R00885, EC 2.7.7.13). Catalysed by mannose-1-phosphate guanylyltransferase: GMPPA (142031338), GMPPB (142042741).

Reaction sequence 75 (genes listed for only part of it):
(1) Cholesterol <=> 7alpha-Hydroxycholesterol. Cholesterol + Oxygen + [Reduced NADPH---hemoprotein reductase] <=> 7alpha-Hydroxycholesterol + [Oxidized NADPH---hemoprotein reductase] + H2O (R01463, EC 1.14.14.23). Catalysed by cholesterol 7alpha-monooxygenase: CYP7A1 (142029478).
(2) 7alpha-Hydroxycholesterol <=> 7alpha-Hydroxycholest-4-en-3-one. 7alpha-Hydroxycholesterol + NAD+ <=> 7alpha-Hydroxycholest-4-en-3-one + NADH + H+ (R04263, EC 1.1.1.181). Catalysed by cholest-5-ene-3beta,7alpha-diol 3beta-dehydrogenase: 142033261.
(3) 7alpha-Hydroxycholest-4-en-3-one <=> 4-Cholesten-7alpha,12alpha-diol-3-one. 7alpha-Hydroxycholest-4-en-3-one + [Reduced NADPH---hemoprotein reductase] + Oxygen <=> 4-Cholesten-7alpha,12alpha-diol-3-one + [Oxidized NADPH---hemoprotein reductase] + H2O (R04826, EC 1.14.14.139). Catalysed by sterol 12-alpha-hydroxylase: CYP8B1 (142028585).
(4) 4-Cholesten-7alpha,12alpha-diol-3-one <=> 7alpha,12alpha-Dihydroxy-5beta-cholestan-3-one. Reaction R04823.
(5) 7alpha,12alpha-Dihydroxy-5beta-cholestan-3-one <=> 3alpha,7alpha,12alpha-Trihydroxy-5beta-cholestane. Reaction R04824 or R04825.
(6) 3alpha,7alpha,12alpha-Trihydroxy-5beta-cholestane <=> 3alpha,7alpha,12alpha,26-Tetrahydroxy-5beta-cholestane. 3alpha,7alpha,12alpha-Trihydroxy-5beta-cholestane + Oxygen + 2 H+ + 2 Reduced adrenal ferredoxin <=> 3alpha,7alpha,12alpha,26-Tetrahydroxy-5beta-cholestane + H2O + 2 Oxidized adrenal ferredoxin (R04807, EC 1.14.15.15). Catalysed by cholestanetriol 26-monooxygenase: CYP27A1 (142031356).
(7) 3alpha,7alpha,12alpha,26-Tetrahydroxy-5beta-cholestane <=> 3alpha,7alpha,12alpha-Trihydroxy-5beta-cholestan-26-al (R08759, EC 1.14.15.15). Catalysed by cholestanetriol 26-monooxygenase: CYP27A1.
(8) 3alpha,7alpha,12alpha-Trihydroxy-5beta-cholestan-26-al <=> 3alpha,7alpha,12alpha-Trihydroxy-5beta-cholestanoate. 3alpha,7alpha,12alpha-Trihydroxy-5beta-cholestan-26-al + Oxygen + 2 H+ + 2 Reduced adrenal ferredoxin <=> 3alpha,7alpha,12alpha-Trihydroxy-5beta-cholestanoate + H2O + 2 Oxidized adrenal ferredoxin (R08761, EC 1.14.15.15). Catalysed by cholestanetriol 26-monooxygenase: CYP27A1.
(9) 3alpha,7alpha,12alpha-Trihydroxy-5beta-cholestanoate <=> (25R)-3alpha,7alpha,12alpha-Trihydroxy-5beta-cholestan-26-oyl-CoA. Reaction R08733.
(10) (25R)-3alpha,7alpha,12alpha-Trihydroxy-5beta-cholestan-26-oyl-CoA <=> (25S)-3alpha,7alpha,12alpha-Trihydroxy-5beta-cholestan-26-oyl-CoA (R08734, EC 5.1.99.4). Catalysed by alpha-methylacyl-CoA racemase: AMACR (142026916).
(11) (25S)-3alpha,7alpha,12alpha-Trihydroxy-5beta-cholestan-26-oyl-CoA <=> (24E)-3alpha,7alpha,12alpha-Trihydroxy-5beta-cholest-24-enoyl-CoA. Reaction R08735 (ACOX2), as in step 1 of reaction sequence 16.
(12) (24E)-3alpha,7alpha,12alpha-Trihydroxy-5beta-cholest-24-enoyl-CoA <=> (24R,25R)-3alpha,7alpha,12alpha,24-Tetrahydroxy-5beta-cholestanoyl-CoA. Reaction R04813 (HSD17B4), as in step 2 of reaction sequence 16.
(13) (24R,25R)-3alpha,7alpha,12alpha,24-Tetrahydroxy-5beta-cholestanoyl-CoA <=> 3alpha,7alpha,12alpha-Trihydroxy-5beta-24-oxocholestanoyl-CoA. Reaction R04812 (HSD17B4), as in step 3 of reaction sequence 16.
(14) 3alpha,7alpha,12alpha-Trihydroxy-5beta-24-oxocholestanoyl-CoA <=> Choloyl-CoA. Reaction R03719 (SCP2), as in step 4 of reaction sequence 16.
(15) Choloyl-CoA <=> Cholic acid. Choloyl-CoA + H2O <=> Cholic acid + CoA (R07296, EC 3.1.2.27). Catalysed by bile acid-CoA:amino acid N-acyltransferase: 142040441; acyl-CoA thioesterase 8: ACOT8 (142028404).
(16) From the product of step 2: 7alpha-Hydroxycholest-4-en-3-one <=> 7alpha-Hydroxy-5beta-cholestan-3-one. Reaction R04817.
(17) 7alpha-Hydroxy-5beta-cholestan-3-one <=> 3alpha,7alpha-Dihydroxy-5beta-cholestane. Reaction R04818 or R04819.
(18) 3alpha,7alpha-Dihydroxy-5beta-cholestane <=> 3alpha,7alpha,26-Trihydroxy-5beta-cholestane. 3alpha,7alpha-Dihydroxy-5beta-cholestane + Oxygen + 2 H+ + 2 Reduced adrenal ferredoxin <=> 3alpha,7alpha,26-Trihydroxy-5beta-cholestane + H2O + 2 Oxidized adrenal ferredoxin (R04806, EC 1.14.15.15). Catalysed by cholestanetriol 26-monooxygenase: CYP27A1.
(19) 3alpha,7alpha,26-Trihydroxy-5beta-cholestane <=> 3alpha,7alpha-Dihydroxy-5beta-cholestan-26-al (R08758, EC 1.14.15.15). Catalysed by cholestanetriol 26-monooxygenase: CYP27A1.
(20) 3alpha,7alpha-Dihydroxy-5beta-cholestan-26-al <=> 3alpha,7alpha-Dihydroxy-5beta-cholestanate. 3alpha,7alpha-Dihydroxy-5beta-cholestan-26-al + Oxygen + 2 H+ + 2 Reduced adrenal ferredoxin <=> 3alpha,7alpha-Dihydroxy-5beta-cholestanate + H2O + 2 Oxidized adrenal ferredoxin (R08760, EC 1.14.15.15). Catalysed by cholestanetriol 26-monooxygenase: CYP27A1.
(21) 3alpha,7alpha-Dihydroxy-5beta-cholestanate <=> (25R)-3alpha,7alpha-Dihydroxy-5beta-cholestanoyl-CoA. Reaction R08738.
(22) (25R)-3alpha,7alpha-Dihydroxy-5beta-cholestanoyl-CoA <=> (25S)-3alpha,7alpha-Dihydroxy-5beta-cholestanoyl-CoA (R08739, EC 5.1.99.4). Catalysed by alpha-methylacyl-CoA racemase: AMACR.
(23) (25S)-3alpha,7alpha-Dihydroxy-5beta-cholestanoyl-CoA <=> (24E)-3alpha,7alpha-Dihydroxy-5beta-cholest-24-enoyl-CoA. Reaction R08740 (ACOX2), as in step 5 of reaction sequence 16.
(24) (24E)-3alpha,7alpha-Dihydroxy-5beta-cholest-24-enoyl-CoA <=> (24R,25R)-3alpha,7alpha,24-Trihydroxy-5beta-cholestanoyl-CoA. Reaction R04809 (HSD17B4), as in step 6 of reaction sequence 16.
(25) (24R,25R)-3alpha,7alpha,24-Trihydroxy-5beta-cholestanoyl-CoA <=> 3alpha,7alpha-Dihydroxy-5beta-24-oxocholestanoyl-CoA. Reaction R04810 (HSD17B4), as in step 7 of reaction sequence 16.
(26) 3alpha,7alpha-Dihydroxy-5beta-24-oxocholestanoyl-CoA <=> Chenodeoxycholoyl-CoA. Reaction R04811 (SCP2), as in step 8 of reaction sequence 16.
(27) Chenodeoxycholoyl-CoA <=> Chenodeoxycholate. Chenodeoxycholate + CoA <=> Chenodeoxycholoyl-CoA + H2O (R03974, EC 3.1.2.27). Catalysed by bile acid-CoA:amino acid N-acyltransferase: 142040441; acyl-CoA thioesterase 8: ACOT8.

Reaction sequence 76 (genes listed for only part of it):
(1) Dolichyl phosphate D-mannose + [Protein]-L-serine <=> (Man)1 (Ser/Thr)1. Dolichyl phosphate D-mannose + [Protein]-L-serine <=> Dolichyl phosphate + G13027 (R07620, EC 2.4.1.109). Catalysed by dolichyl-phosphate-mannose-protein mannosyltransferase: POMT2 (142032038), POMT1 (142044042).
(2) (Man)1 (Ser/Thr)1 <=> (GlcNAc)1 (Man)1 (Ser/Thr)1. UDP-N-acetyl-D-glucosamine + G13027 <=> UDP + G13087 (R11407, EC 2.4.1.312). Catalysed by protein O-mannose beta-1,4-N-acetylglucosaminyltransferase: POMGNT2 (142042868).
(3) (GlcNAc)1 (Man)1 (Ser/Thr)1 <=> O-mannose core M3. G13087 + UDP-N-acetyl-D-galactosamine <=> O-mannose core M3 + UDP (R12292, EC 2.4.1.313). Catalysed by beta-1,3-N-acetylgalactosaminyltransferase 2: B3GALNT2 (142038140).
(4) O-mannose core M3 <=> Phospho-core M3. O-mannose core M3 + ATP <=> Phospho-core M3 + ADP (R12293, EC 2.7.1.183). Catalysed by glycoprotein-mannosyl O6-kinase: POMK (142033331).
(5) New starting compound: CTP + D-Ribitol 5-phosphate <=> CDP-ribitol. Reaction R02921.
(6) CDP-ribitol + Phospho-core M3 <=> (GalNAc)1 (GlcNAc)1 (Man)1 (Rib-ol)1 (P)2 (Ser/Thr)1. Phospho-core M3 + CDP-ribitol <=> G13093 + CMP (R12294, EC 2.7.8.-). Catalysed by fukutin: FKTN (142027450).
(7) (GalNAc)1 (GlcNAc)1 (Man)1 (Rib-ol)1 (P)2 (Ser/Thr)1 <=> (GalNAc)1 (GlcNAc)1 (Man)1 (Rib-ol)2 (P)3 (Ser/Thr)1. G13093 + CDP-ribitol <=> G13094 + CMP (R12295, EC 2.7.8.-). Catalysed by fukutin-related protein: FKRP (142026575).
(8) (GalNAc)1 (GlcNAc)1 (Man)1 (Rib-ol)2 (P)3 (Ser/Thr)1 <=> (GalNAc)1 (GlcNAc)1 (Man)1 (Rib-ol)2 (Xyl)1 (P)3 (Ser/Thr)1. UDP-D-xylose + G13094 <=> UDP + G13095 (R12244, EC 2.4.2.61). Catalysed by alpha-dystroglycan beta1,4-xylosyltransferase: RXYLT1 (142044878).
(9) (GalNAc)1 (GlcNAc)1 (Man)1 (Rib-ol)2 (Xyl)1 (P)3 (Ser/Thr)1 <=> (GalNAc)1 (GlcA)1 (GlcNAc)1 (Man)1 (Rib-ol)2 (Xyl)1 (P)3 (Ser/Thr)1. G13095 + UDP-D-glucuronate <=> G13096 + UDP (R12296, EC 2.4.1.-). Catalysed by beta-1,4-glucuronyltransferase 1: B4GAT1 (142045707).
(10) (GalNAc)1 (GlcA)1 (GlcNAc)1 (Man)1 (Rib-ol)2 (Xyl)1 (P)3 (Ser/Thr)1 <=> (GalNAc)1 (GlcA)1 (GlcNAc)1 (Man)1 (Rib-ol)2 (Xyl)2 (P)3 (Ser/Thr)1. G13096 + UDP-D-xylose <=> G13097 + UDP (R12297, EC 2.4.2.-). Catalysed by glycosyltransferase-like protein LARGE: LARGE2 (142032277), LARGE1 (142041741).
(11) (GalNAc)1 (GlcA)1 (GlcNAc)1 (Man)1 (Rib-ol)2 (Xyl)2 (P)3 (Ser/Thr)1 <=> (GalNAc)1 (GlcA)2 (GlcNAc)1 (Man)1 (Rib-ol)2 (Xyl)2 (P)3 (Ser/Thr)1. G13097 + UDP-D-glucuronate <=> G13098 + UDP (R12298, EC 2.4.1.-). Catalysed by glycosyltransferase-like protein LARGE: LARGE2, LARGE1.

Reaction sequence 77 (genes listed for only part of it):
(1) D-Ribulose 1,5-bisphosphate <=> 2-Phosphoglycolate + 3-Phospho-D-glycerate. Reaction R03140.
(2) 2-Phosphoglycolate <=> Glycolate. 2-Phosphoglycolate + H2O <=> Glycolate + Orthophosphate (R01334, EC 3.1.3.18). Catalysed by phosphoglycolate phosphatase: PGP (142045439).
(3) Glycolate + Oxygen <=> Glyoxylate + Hydrogen peroxide (R00475, EC 1.1.3.15). Catalysed by (S)-2-hydroxy-acid oxidase: HAO2 (142034071), HAO1 (142034939).
(4) Hydrogen peroxide => Oxygen. 2 Hydrogen peroxide <=> Oxygen + 2 H2O (R00009, EC 1.11.1.6). Catalysed by catalase: CAT (142040415).
(5) From the product of step 3: Glyoxylate + L-Glutamate <=> 2-Oxoglutarate + Glycine. Glycine + 2-Oxoglutarate <=> Glyoxylate + L-Glutamate (R00372, EC 2.6.1.44). Catalysed by alanine-glyoxylate transaminase / (R)-3-amino-2-methylpropionate-pyruvate transaminase: AGXT2 (142026933); alanine-glyoxylate transaminase / serine-glyoxylate transaminase / serine-pyruvate transaminase: AGXT (142033378).
  Alternative to step 5: Glyoxylate <=> Glycine. L-Alanine + Glyoxylate <=> Pyruvate + Glycine (R00369, EC 2.6.1.44). Catalysed by alanine-glyoxylate transaminase / (R)-3-amino-2-methylpropionate-pyruvate transaminase: AGXT2; alanine-glyoxylate transaminase / serine-glyoxylate transaminase / serine-pyruvate transaminase: AGXT.
(6) Glycine <=> L-Serine. 5,10-Methylenetetrahydrofolate + Glycine + H2O <=> Tetrahydrofolate + L-Serine (R00945, EC 2.1.2.1). Catalysed by glycine hydroxymethyltransferase: SHMT2 (142041113), SHMT1 (142045384).
(7) L-Serine + Glyoxylate <=> Hydroxypyruvate + Glycine (R00588, EC 2.6.1.45). Catalysed by alanine-glyoxylate transaminase / serine-glyoxylate transaminase / serine-pyruvate transaminase: AGXT.
(8) Hydroxypyruvate <=> D-Glycerate. D-Glycerate + NAD+ <=> Hydroxypyruvate + NADH + H+ (R01388, EC 1.1.1.81). Catalysed by glyoxylate/hydroxypyruvate reductase: GRHPR (142026973). Alternatively: D-Glycerate + NADP+ <=> Hydroxypyruvate + NADPH + H+ (R01392, EC 1.1.1.79, 1.1.1.81). Catalysed by glyoxylate/hydroxypyruvate reductase: GRHPR.
(9) D-Glycerate <=> 3-Phospho-D-glycerate. Reaction R01514.
(10) From the product of step 7: Glycine <=> Ammonia. Glycine + Tetrahydrofolate + NAD+ <=> 5,10-Methylenetetrahydrofolate + Ammonia + CO2 + NADH + H+ (R01221, EC 1.4.1.27). Catalysed by dihydrolipoyl dehydrogenase: DLD; glycine cleavage system T protein (aminomethyltransferase): AMT (142042803); glycine cleavage system H protein: GCSH (142036609).

Reaction sequence 78:
(1) 5-Phospho-alpha-D-ribose 1-diphosphate + L-Glutamine <=> 5-Phosphoribosylamine. 5-Phosphoribosylamine + Diphosphate + L-Glutamate <=> L-Glutamine + 5-Phospho-alpha-D-ribose 1-diphosphate + H2O (R01072, EC 2.4.2.14). Catalysed by amidophosphoribosyltransferase: PPAT (142030389).

This pathway is Metabolic pathways - Buteo buteo (common buzzard).
KEGG pathway bbut01100
